# Cardiolipin Biosynthesis CL(i-12:0/15:0/15:0/18:0) (SMP0232299)

Organism: Homo sapiens
Category: Metabolite Pathway / Metabolic

## Summary
Cardiolipin (CL) is an important component of the inner mitochondrial membrane where it constitutes about 20% of the total lipid composition. It is essential for the optimal function of numerous enzymes that are involved in mitochondrial energy metabolism (Wikipedia). Cardiolipin biosynthesis occurs mainly in the mitochondria, but there also exists an alternative synthesis route for CDP-diacylglycerol that takes place in the endoplasmic reticulum. This second route may supplement this pathway. All membrane-localized enzymes are coloured dark green in the image. First, dihydroxyacetone phosphate (or glycerone phosphate) from glycolysis is used by the cytosolic enzyme glycerol-3-phosphate dehydrogenase [NAD(+)] to synthesize sn-glycerol 3-phosphate. Second, the mitochondrial outer membrane enzyme glycerol-3-phosphate acyltransferase esterifies an acyl-group to the sn-1 position of sn-glycerol 3-phosphate to form 1-acyl-sn-glycerol 3-phosphate (lysophosphatidic acid or LPA). Third, the enzyme 1-acyl-sn-glycerol-3-phosphate acyltransferase converts LPA into phosphatidic acid (PA or 1,2-diacyl-sn-glycerol 3-phosphate) by esterifying an acyl-group to the sn-2 position of the glycerol backbone. PA is then transferred to the inner mitochondrial membrane to continue cardiolipin synthesis. Fourth, magnesium-dependent phosphatidate cytidylyltransferase catalyzes the conversion of PA into CDP-diacylglycerol. Fifth, CDP-diacylglycerol--glycerol-3-phosphate 3-phosphatidyltransferase synthesizes phosphatidylglycerophosphate (PGP). Sixth, phosphatidylglycerophosphatase and protein-tyrosine phosphatase dephosphorylates PGP to form phosphatidylglycerol (PG). Last, cardiolipin synthase catalyzes the synthesis of cardiolipin by transferring a phosphatidyl group from a second CDP-diacylglycerol to PG. It requires a divalent metal cation cofactor.

## Reactions among these elements
1. Dihydroxyacetone phosphate + NADH => Glycerol 3-phosphate + NAD; catalyst: Glycerol-3-phosphate dehydrogenase [NAD(+)], cytoplasmic (GPD1)
2. Isododecanoyl-CoA + Glycerol 3-phosphate => Coenzyme A + LysoPA(i-12:0/0:0); catalyst: Glycerol-3-phosphate acyltransferase (GPAM)

## Proteins
Glycerol-3-phosphate dehydrogenase [NAD(+)], cytoplasmic (GPD1, P21695); 1-Acyl-sn-glycerol-3-phosphate acyltransferase epsilon (AGPAT5, Q9NUQ2); Phosphatidate cytidylyltransferase 2 (CDS2, O95674); CDP-diacylglycerol--glycerol-3-phosphate 3-phosphatidyltransferase, mitochondrial (PGS1, Q32NB8); Phosphatidylglycerophosphatase and protein-tyrosine phosphatase 1 (PTPMT1, Q8WUK0); Cardiolipin synthase (CRLS1, Q9UJA2); Glycerol-3-phosphate acyltransferase

## Genes in the diagram
GPAM

## Metabolites
CDP-DG(15:0/18:0); Coenzyme A; Cytidine monophosphate; Cytidine triphosphate; Dihydroxyacetone phosphate; Glycerol 3-phosphate; Hydrogen Ion; Isododecanoyl-CoA; LysoPA(i-12:0/0:0); NAD; NADH; Pentadecanoyl-CoA; PG(16:0/16:0); Phosphate; Pyrophosphate; Water

## References
PMID 16678169, PMID 21173190, PMID 22409430, PMID 18238778, PMID 16460752, PMID 24549054, PMID 7772607, PMID 14702039, PMID 17974005